Cardiolipin Biosynthesis CL(20:4(5Z,8Z,11Z,14Z)/22:6(4Z,7Z,10Z,13Z,16Z,19Z)/22:5(7Z,10Z,13Z,16Z,19Z)/22:6(4Z,7Z,10Z,13Z,16Z,19Z)) (SMP0072219, PW073235)

Organism: Mus musculus
Category: Metabolic

Steps:
1. NADH + Dihydroxyacetone phosphate + Hydrogen Ion => NAD + Glycerol 3-phosphate; catalyst: Glycerol-3-phosphate dehydrogenase [NAD(+)], cytoplasmic (Gpd1)
2. Arachidonyl-CoA + Glycerol 3-phosphate => Coenzyme A + LPA(20:4(5Z,8Z,11Z,14Z)/0:0); catalyst: Glycerol-3-phosphate acyltransferase 1, mitochondrial (Gpam)
3. Docosahexaenoyl-CoA + LPA(20:4(5Z,8Z,11Z,14Z)/0:0) => Coenzyme A + PA(20:4(5Z,8Z,11Z,14Z)/22:6(4Z,7Z,10Z,13Z,16Z,19Z)); catalyst: 1-acyl-sn-glycerol-3-phosphate acyltransferase epsilon (Agpat5)
4. Transport: PA(20:4(5Z,8Z,11Z,14Z)/22:6(4Z,7Z,10Z,13Z,16Z,19Z)) [Mitochondrial Outer Membrane] => PA(20:4(5Z,8Z,11Z,14Z)/22:6(4Z,7Z,10Z,13Z,16Z,19Z)) [Mitochondrial Inner Membrane]
5. Cytidine triphosphate + PA(20:4(5Z,8Z,11Z,14Z)/22:6(4Z,7Z,10Z,13Z,16Z,19Z)) => CDP-DG(20:4(5Z,8Z,11Z,14Z)/22:6(4Z,7Z,10Z,13Z,16Z,19Z)) + Pyrophosphate; catalyst: Phosphatidate cytidylyltransferase 2 (Cds2); EC 2.7.7.41
6. CDP-DG(20:4(5Z,8Z,11Z,14Z)/22:6(4Z,7Z,10Z,13Z,16Z,19Z)) + Glycerol 3-phosphate => PGP(20:4(5Z,8Z,11Z,14Z)/22:6(4Z,7Z,10Z,13Z,16Z,19Z)) + Cytidine monophosphate; catalyst: CDP-diacylglycerol--glycerol-3-phosphate 3-phosphatidyltransferase, mitochondrial (Pgs1); EC 2.7.8.5
7. PGP(20:4(5Z,8Z,11Z,14Z)/22:6(4Z,7Z,10Z,13Z,16Z,19Z)) + Water => PG(20:4(5Z,8Z,11Z,14Z)/22:6(4Z,7Z,10Z,13Z,16Z,19Z)) + Phosphate; catalyst: Phosphatidylglycerophosphatase and protein-tyrosine phosphatase 1 (Ptpmt1)
8. PG(20:4(5Z,8Z,11Z,14Z)/22:6(4Z,7Z,10Z,13Z,16Z,19Z)) + CDP-DG(22:5(7Z,10Z,13Z,16Z,19Z)/22:6(4Z,7Z,10Z,13Z,16Z,19Z)) => Cytidine monophosphate + CL(20:4(5Z,8Z,11Z,14Z)/22:6(4Z,7Z,10Z,13Z,16Z,19Z)/22:5(7Z,10Z,13Z,16Z,19Z)/22:6(4Z,7Z,10Z,13Z,16Z,19Z)); catalyst: Cardiolipin synthase (CMP-forming) (Crls1)

Linked pathways:
Glycolysis via Dihydroxyacetone phosphate

Proteins:
Glycerol-3-phosphate acyltransferase 1, mitochondrial (Gpam, Q61586); Phosphatidylglycerophosphatase and protein-tyrosine phosphatase 1 (Ptpmt1, Q66GT5); CDP-diacylglycerol--glycerol-3-phosphate 3-phosphatidyltransferase, mitochondrial (Pgs1, Q8BHF7); Phosphatidate cytidylyltransferase 2 (Cds2, Q99L43); 1-acyl-sn-glycerol-3-phosphate acyltransferase epsilon (Agpat5, Q9D1E8); Cardiolipin synthase (CMP-forming) (Crls1, Q80ZM8); Glycerol-3-phosphate dehydrogenase [NAD(+)], cytoplasmic (Gpd1, P13707)

Metabolites:
Arachidonyl-CoA; CDP-DG(20:4(5Z,8Z,11Z,14Z)/22:6(4Z,7Z,10Z,13Z,16Z,19Z)); CDP-DG(22:5(7Z,10Z,13Z,16Z,19Z)/22:6(4Z,7Z,10Z,13Z,16Z,19Z)); CL(20:4(5Z,8Z,11Z,14Z)/22:6(4Z,7Z,10Z,13Z,16Z,19Z)/22:5(7Z,10Z,13Z,16Z,19Z)/22:6(4Z,7Z,10Z,13Z,16Z,19Z)); Coenzyme A; Cytidine monophosphate; Cytidine triphosphate; Dihydroxyacetone phosphate; Docosahexaenoyl-CoA; Glycerol 3-phosphate; Hydrogen Ion; LPA(20:4(5Z,8Z,11Z,14Z)/0:0); NAD; NADH; PA(20:4(5Z,8Z,11Z,14Z)/22:6(4Z,7Z,10Z,13Z,16Z,19Z)); PG(20:4(5Z,8Z,11Z,14Z)/22:6(4Z,7Z,10Z,13Z,16Z,19Z)); PGP(20:4(5Z,8Z,11Z,14Z)/22:6(4Z,7Z,10Z,13Z,16Z,19Z)); Phosphate; Pyrophosphate; Water

Description:
Cardiolipin (CL) is an important component of the inner mitochondrial membrane where it constitutes about 20% of the total lipid composition. It is essential for the optimal function of numerous enzymes that are involved in mitochondrial energy metabolism (Wikipedia). Cardiolipin biosynthesis occurs mainly in the mitochondria, but there also exists an alternative synthesis route for CDP-diacylglycerol that takes place in the endoplasmic reticulum. This second route may supplement this pathway. All membrane-localized enzymes are coloured dark green in the image. First, dihydroxyacetone phosphate (or glycerone phosphate) from glycolysis is used by the cytosolic enzyme glycerol-3-phosphate dehydrogenase [NAD(+)] to synthesize sn-glycerol 3-phosphate. Second, the mitochondrial outer membrane enzyme glycerol-3-phosphate acyltransferase esterifies an acyl-group to the sn-1 position of sn-glycerol 3-phosphate to form 1-acyl-sn-glycerol 3-phosphate (lysophosphatidic acid or LPA). Third, the enzyme 1-acyl-sn-glycerol-3-phosphate acyltransferase converts LPA into phosphatidic acid (PA or 1,2-diacyl-sn-glycerol 3-phosphate) by esterifying an acyl-group to the sn-2 position of the glycerol backbone. PA is then transferred to the inner mitochondrial membrane to continue cardiolipin synthesis. Fourth, magnesium-dependent phosphatidate cytidylyltransferase catalyzes the conversion of PA into CDP-diacylglycerol. Fifth, CDP-diacylglycerol--glycerol-3-phosphate 3-phosphatidyltransferase synthesizes phosphatidylglycerophosphate (PGP). Sixth, phosphatidylglycerophosphatase and protein-tyrosine phosphatase dephosphorylates PGP to form phosphatidylglycerol (PG). Last, cardiolipin synthase catalyzes the synthesis of cardiolipin by transferring a phosphatidyl group from a second CDP-diacylglycerol to PG. It requires a divalent metal cation cofactor.